Gut microbiome atlas model msp_1155: Terpenoid backbone biosynthesis
Organism: Bifidobacterium angulatum (metagenomic species pangenome msp_1155)
16 reactions.
The model file names no subsystems; reactions are grouped by the subsystem or pathway that their identifiers have in BiGG, VMH, KEGG or MetaCyc, so a group may be only a fragment of its pathway.

1. (R)-Mevalonate:NAD+ oxidoreductase (CoA-acetylating) (rxn01500), EC 1.1.1.88
   2 NAD + CoA + Mevalonic acid ⇌ 2 NADH + 2 H+ + HMG-CoA  (cytosol)

2. ATP:(R)-5-phosphomevalonate phosphotransferase (rxn02322), EC 2.7.4.2
   ATP + 5-phosphomevalonate ⇌ ADP + 5-diphosphomevalonate  (cytosol)

3. ATP:(R)-5-diphosphomevalonate carboxy-lyase (dehydrating) (rxn00829), EC 4.1.1.33
   ATP + 5-diphosphomevalonate → ADP + Phosphate + CO2 + Isopentenyldiphosphate  (cytosol)

4. Isopentenyl-diphosphate delta3-delta2-isomerase (rxn00830), EC 5.3.3.2
   Isopentenyldiphosphate ⇌ DMAPP  (cytosol)

5. Dimethylallyl-diphosphate:isopentenyl-diphosphate (rxn01213), EC 2.5.1.1, 2.5.1.10, 2.5.1.29
   Isopentenyldiphosphate + DMAPP → PPi + Geranyldiphosphate  (cytosol)

6. Geranyl-diphosphate:isopentenyl-diphosphate geranyltrans-transferase (rxn01466), EC 2.5.1.1, 2.5.1.10, 2.5.1.29
   Isopentenyldiphosphate + Geranyldiphosphate → PPi + Farnesyldiphosphate  (cytosol)

7. trans,trans-Farnesyl-diphosphate:isopentenyl-diphosphate (rxn01486), EC 2.5.1.29
   Isopentenyldiphosphate + Farnesyldiphosphate → PPi + Geranylgeranyl diphosphate  (cytosol)

8. decaprenyl synthase (rxn10785), EC 2.5.1.91
   7 Isopentenyldiphosphate + Farnesyldiphosphate → 7 PPi + all trans Decaprenyl diphosphate  (cytosol)

9. di-trans,poly-cis-Decaprenyl-diphosphate:isopentenyl-diphosphate (rxn04308), EC 2.5.1.31
   7 Isopentenyldiphosphate + trans,trans,cis-Geranylgeranyl diphosphate → 7 PPi + Bactoprenyl diphosphate  (cytosol)

10. CTP: 2-C-Methyl-D-erythritol 4-phosphate cytidylyltransferase (rxn03907), EC 2.7.7.60
   CTP + 2-C-methyl-D-erythritol4-phosphate ⇌ PPi + 4--cytidine5-diphospho-2-C-methyl-D-erythritol  (cytosol)

11. ATP: 4-(Cytidine 5'-diphospho)-2-C-methyl-D-erythritol (rxn03908), EC 2.7.1.148
   ATP + 4--cytidine5-diphospho-2-C-methyl-D-erythritol ⇌ ADP + 2-phospho-4--cytidine5-diphospho-2-C-methyl-D-erythritol  (cytosol)

12. 2-Phospho-4-(cytidine 5'-diphospho)-2-C-methyl-D-erythritol (rxn03910), EC 4.6.1.12
   CMP + 2-C-methyl-D-erythritol2-4-cyclodiphosphate → 2-phospho-4--cytidine5-diphospho-2-C-methyl-D-erythritol  (cytosol)

13. 1-Deoxy-D-xylulose-5-phosphate isomeroreductase (rxn03958), EC 1.1.1.267
   NADP + 2-C-methyl-D-erythritol4-phosphate ⇌ NADPH + H+ + 1-deoxy-D-xylulose5-phosphate  (cytosol)

14. (E)-4-hydroxy-3-methylbut-2-en-1-yl-diphosphate:oxidized ferredoxinoxidoreductase (hydrating) (rxn14070), EC 1.17.7.1
   2-C-methyl-D-erythritol2-4-cyclodiphosphate + 2 Reducedferredoxin ⇌ H2O + 1-Hydroxy-2-methyl-2-butenyl 4-diphosphate + 2 Oxidizedferredoxin  (cytosol)

15. isopentenyl-diphosphate:NAD(P)+ oxidoreductase (rxn04113), EC 1.17.1.2
   NADPH + H+ + 1-Hydroxy-2-methyl-2-butenyl 4-diphosphate → H2O + NADP + Isopentenyldiphosphate  (cytosol)

16. 1-hydroxy-2-methyl-2-(E)-butenyl 4-diphosphate reductase (dmpp) (rxn08352), EC 1.17.1.2
   NADH + H+ + 1-Hydroxy-2-methyl-2-butenyl 4-diphosphate → H2O + NAD + DMAPP  (cytosol)